AGORA2 Acinetobacter baumannii AB210: Arginine and proline metabolism
Organism: Acinetobacter baumannii AB210
27 reactions and 34 genes.

reaction | equation | compartment | EC | gene rule | PMID
4HPROI: trans-4-Hydroxy-L-proline 2-epimerase | trans-4-hydroxy-L-proline <=> cis-4-Hydroxy-D-proline | cytosol | 5.1.1.8 | AB210_RS15565 | -
4HPROOX: cis-4-Hydroxy-D-proline:oxygen oxidoreductase (deaminating) | cis-4-Hydroxy-D-proline + O2 => 1-Pyrroline-4-hydroxy-2-carboxylate + Hydrogen peroxide + proton | cytosol | 1.4.3.3 | AB210_RS15570 | -
1P4H2CBXLAH: 1-Pyrroline-4-hydroxy-2-carboxylate aminohydrolase (decyclizing) | 1-Pyrroline-4-hydroxy-2-carboxylate + Water + proton <=> 2,5-Dioxopentanoate + Ammonium | cytosol | 3.5.4.22 | AB210_RS15550 | -
5DOAN: 5-deoxyadenosine nuclosidase | 5-Deoxyadenosine + Water => 5-deoxyribose + Adenine | cytosol | - | - | -
ACGK: acetylglutamate kinase | N-acetyl-L-glutamate(2-) + ATP => N-acetyl-L-gamma-glutamyl phosphate(3-) + ADP | cytosol | 2.7.2.8 | 886886.3.333_19_1.peg | -
ACOTA: acetylornithine transaminase | N(2)-acetyl-L-ornithine + 2-Oxoglutarate <=> 2-acetamido-5-oxopentanoate + L-glutamate | cytosol | 2.6.1.11 | 886886.3.2317_7.peg | -
GLU5K: glutamate 5-kinase | ATP + L-glutamate => ADP + L-Glutamate 5-phosphate | cytosol | 2.7.2.11 | 886886.3.136.peg | -
G5SDr: Glutamate-5-semialdehyde dehydrogenase, reversible | L-Glutamate 5-phosphate + proton + Nicotinamide adenine dinucleotide phosphate - reduced <=> L-Glutamate 5-semialdehyde + Nicotinamide adenine dinucleotide phosphate + hydrogenphosphate | cytosol | 1.2.1.41 | 886886.3.1263.peg | -
ADMDC: Adenosylmethionine Decarboxylase | S-Adenosyl-L-methionine + proton => S-Adenosylmethioninamine + Carbon dioxide | cytosol | 4.1.1.50 | - | -
ALPHNH: allophanate hydrolase | Allophanate + Water + 3 proton => 2 Carbon dioxide + 2 Ammonium | cytosol | 3.5.1.54 | AB210_RS21080 or (AB210_RS21010 and AB210_RS21010) | -
ARGDA: Arginine deiminase | L-arginine + Water => L-citrulline + Ammonium | cytosol | 3.5.3.6 | - | -
AST: Arginine succinyltransferase | L-arginine + Succinyl-CoA => Coenzyme A + proton + N2-Succinyl-L-arginine | cytosol | 2.3.1.109 | AB210_RS12820 or AB210_RS19045 | -
SADH: Succinylarginine dihydrolase | 2 Water + 2 proton + N2-Succinyl-L-arginine => Carbon dioxide + 2 Ammonium + N2-Succinyl-L-ornithine | cytosol | 2.6.1.69 | AB210_RS12810 | -
SOTA: Succinylornithine transaminase | 2-Oxoglutarate + N2-Succinyl-L-ornithine => L-glutamate + N2-Succinyl-L-glutamate 5-semialdehyde | cytosol | 2.6.1.81 | AB210_RS19040 or AB210_RS12825 | -
SGSAD: Succinylglutamic semialdehyde dehydrogenase | Water + Nicotinamide adenine dinucleotide + N2-Succinyl-L-glutamate 5-semialdehyde => 2 proton + Nicotinamide adenine dinucleotide - reduced + N2-Succinyl-L-glutamate | cytosol | 1.2.1.71 | AB210_RS12815 | -
SGDS: Succinylglutamate desuccinylase | Water + N2-Succinyl-L-glutamate => L-glutamate + Succinate | cytosol | 3.5.1.96 | AB210_RS12805 | -
CBMKr: Carbamate kinase | ATP + Carbon dioxide + Ammonium <=> ADP + Carbamoyl phosphate + 2 proton | cytosol | 2.7.2.2 | - | -
EHGLAT: L-Erythro-4-Hydroxyglutamate:2-Oxoglutarate Aminotransferase | 2-Oxoglutarate + erythro-4-hydroxy-L-glutamate(1-) => 4-hydroxy-2-oxoglutarate(2-) + L-glutamate | cytosol | 2.6.1.1 | AB210_RS09820 or AB210_RS06395 or AB210_RS20455 or AB210_RS09595 or AB210_RS22000 | -
DDPGA: 2-dehydro-3-deoxy-phosphogluconate aldolase | 4-hydroxy-2-oxoglutarate(2-) <=> glyoxylate + Pyruvate | cytosol | 4.1.2.14 | AB210_RS11625 and AB210_RS11625 | -
MTAN: methylthioadenosine nucleosidase | 5-Methylthioadenosine + Water => 5-Methylthio-D-ribose + Adenine | cytosol | 3.2.2.16 | AB210_RS11480 and AB210_RS11480 | -
ORNCD: ornithine cyclodeaminase | Ornithine => Ammonium + L-proline | cytosol | 4.3.1.12 | 886886.3.3257.peg | -
P5CRyr: L-ProlineNADP+ 5-oxidoreductase | Nicotinamide adenine dinucleotide phosphate + L-proline <=> 1-Pyrroline-5-carboxylate + 2 proton + Nicotinamide adenine dinucleotide phosphate - reduced | cytosol | 1.5.1.2 | AB210_RS17085 or AB210_RS12205 | -
PRO1x: L-ProlineNAD+ 5-Oxidoreductase | Nicotinamide adenine dinucleotide + L-proline => 1-Pyrroline-5-carboxylate + 2 proton + Nicotinamide adenine dinucleotide - reduced | cytosol | 1.5.1.2, 1.5.99.8 | AB210_RS12205 or AB210_RS17085 | -
PROD2: Proline Dehydrogenase | Flavin adenine dinucleotide oxidized + L-proline => 1-Pyrroline-5-carboxylate + Flavin adenine dinucleotide reduced + proton | cytosol | 1.5.-.-, 1.5.99.8 | AB210_RS09070 | -
ORNTA: ornithine transaminase | 2-Oxoglutarate + Ornithine => L-Glutamate 5-semialdehyde + L-glutamate | cytosol | 2.6.1.13 | - | -
PROD3: Proline dehydrogenase (trans-4-Hydroxy-L-proline) | trans-4-hydroxy-L-proline + Flavin adenine dinucleotide oxidized <=> L-1-Pyrroline-3-hydroxy-5-carboxylate + Flavin adenine dinucleotide reduced + proton | cytosol | 1.5.99.8 | AB210_RS09070 | -
UREA: urease | Water + 2 proton + Urea => Carbon dioxide + 2 Ammonium | cytosol | 3.5.1.5 | (AB210_RS16090 and AB210_RS16085 and AB210_RS16080) or (AB210_RS16070 and AB210_RS16095 and AB210_RS16065 and AB210_RS16075) | -

Genes: AB210_RS15550, AB210_RS15565, AB210_RS15570, 886886.3.333_19_1.peg, 886886.3.2317_7.peg, AB210_RS21080, AB210_RS21010, AB210_RS12820, AB210_RS19045, AB210_RS11625, AB210_RS09820, AB210_RS06395, AB210_RS20455, AB210_RS09595, AB210_RS22000, 886886.3.1263.peg, 886886.3.136.peg, AB210_RS11480, 886886.3.3257.peg, AB210_RS17085, AB210_RS12205, AB210_RS09070, AB210_RS12810, AB210_RS12805, AB210_RS12815, AB210_RS19040, AB210_RS12825, AB210_RS16090, AB210_RS16085, AB210_RS16080, AB210_RS16070, AB210_RS16095, AB210_RS16065, AB210_RS16075